Terpenoid backbone biosynthesis in Tropheryma whipplei str. Twist
Subsystem of KBase model GCF_000007485.1, a genome-scale metabolic model of Tropheryma whipplei str. Twist. It holds 12 reactions and 6 genes.
The model file names no subsystems; reactions are grouped by the subsystem or pathway that their identifiers have in BiGG, VMH, KEGG or MetaCyc, so a group may be only a fragment of its pathway.

1. dimethyallyl diphosphate:NADP+ oxidoreductase (rxn04996_c0), EC 1.17.1.2
   NADPH + H+ + 1-Hydroxy-2-methyl-2-butenyl 4-diphosphate → H2O + NADP + DMAPP  (cytosol)
   Genes: TWT_RS03660

2. Dimethylallyl-diphosphate:isopentenyl-diphosphate (rxn01213_c0), EC 2.5.1.1
   Isopentenyldiphosphate + DMAPP → PPi + H+ + Geranyldiphosphate  (cytosol)
   Genes: TWT_RS01350

3. Geranyl-diphosphate:isopentenyl-diphosphate geranyltrans-transferase (rxn01466_c0), EC 2.5.1.10
   Isopentenyldiphosphate + Geranyldiphosphate → PPi + H+ + Farnesyldiphosphate  (cytosol)
   Genes: TWT_RS00290 or TWT_RS01350

4. trans,trans-Farnesyl-diphosphate:isopentenyl-diphosphate farnesyltranstransferase (rxn01486_c0), EC 2.5.1.29
   Isopentenyldiphosphate + Farnesyldiphosphate → PPi + H+ + Geranylgeranyl diphosphate  (cytosol)
   Genes: TWT_RS00290 or TWT_RS01350

5. Undecaprenyl diphosphate synthase (rxn09345_c0), EC 2.5.1.31
   8 Isopentenyldiphosphate + Farnesyldiphosphate → 8 PPi + 8 H+ + Bactoprenyl diphosphate  (cytosol)

6. 1-Deoxy-D-xylulose-5-phosphate isomeroreductase (rxn03958_c0), EC 1.1.1.267
   NADP + 2-C-methyl-D-erythritol4-phosphate ⇌ NADPH + H+ + 1-deoxy-D-xylulose5-phosphate  (cytosol)
   Genes: TWT_RS00485

7. 1-hydroxy-2-methyl-2-(E)-butenyl 4-diphosphate reductase (dmpp) (rxn08352_c0), EC 1.17.1.2
   NADH + H+ + 1-Hydroxy-2-methyl-2-butenyl 4-diphosphate → H2O + NAD + DMAPP  (cytosol)
   Genes: TWT_RS03660

8. isopentenyl-diphosphate:NAD+ oxidoreductase (rxn08756_c0), EC 1.17.1.2
   NADH + H+ + 1-Hydroxy-2-methyl-2-butenyl 4-diphosphate → H2O + NAD + Isopentenyldiphosphate  (cytosol)
   Genes: TWT_RS03660

9. CTP: 2-C-Methyl-D-erythritol 4-phosphate cytidylyltransferase (rxn03907_c0), EC 2.7.7.60
   CTP + 2-C-methyl-D-erythritol4-phosphate ⇌ PPi + 4--cytidine5-diphospho-2-C-methyl-D-erythritol  (cytosol)
   Genes: TWT_RS02030

10. ATP:4-(Cytidine 5'-diphospho)-2-C-methyl-D-erythritol 2-phosphotransferase (rxn03908_c0), EC 2.7.1.148
   ATP + 4--cytidine5-diphospho-2-C-methyl-D-erythritol ⇌ ADP + H+ + 2-phospho-4--cytidine5-diphospho-2-C-methyl-D-erythritol  (cytosol)
   Genes: TWT_RS03415

11. 2-Phospho-4-(cytidine 5'-diphospho)-2-C-methyl-D-erythritol CMP-lyase (cyclizing) (rxn03910_c0), EC 4.6.1.12
   2-phospho-4--cytidine5-diphospho-2-C-methyl-D-erythritol ⇌ CMP + 2-C-methyl-D-erythritol2-4-cyclodiphosphate  (cytosol)
   Genes: TWT_RS02030

12. isopentenyl-diphosphate:NAD(P)+ oxidoreductase (rxn04113_c0), EC 1.17.1.2
   NADPH + H+ + 1-Hydroxy-2-methyl-2-butenyl 4-diphosphate → H2O + NADP + Isopentenyldiphosphate  (cytosol)
   Genes: TWT_RS03660

Genes: TWT_RS03660, TWT_RS00290, TWT_RS01350, TWT_RS00485, TWT_RS02030, TWT_RS03415